One subsystem of output_orthofinder_from_HS (PaulineGHG/aucomana), a genome-scale metabolic model of an organism or community that the file does not name: 6 reactions and 6 genes.

- ATP + a tRNAglu + L-glutamate => an L-glutamyl-[tRNAGlu] + diphosphate + AMP in the cytosol. glutamyl-tRNA synthetase, encoded by ECIAI1_2463.
- an L-glutamyl-[tRNAGlu] + NADPH + H+ => NADP+ + a tRNAglu + (S)-4-amino-5-oxopentanoate in the cytosol. glutamyl-tRNA reductase, encoded by ECIAI1_1231.
- (S)-4-amino-5-oxopentanoate => 5-aminolevulinate in the cytosol. glutamate-1-semialdehyde-2,1-aminomutase, encoded by ECIAI1_0152.
- 2 5-aminolevulinate => 2 H2O + H+ + porphobilinogen in the cytosol. delta-aminolevulinic acid dehydratase, encoded by ECIAI1_0368.
- 4 porphobilinogen + H2O => preuroporphyrinogen + 4 ammonium in the cytosol. porphobilinogen deaminase, encoded by ECIAI1_3991.
- preuroporphyrinogen => H2O + uroporphyrinogen-III in the cytosol. uroporphyrinogen-III synthase, encoded by ECIAI1_3990.

Genes: ECIAI1_2463, ECIAI1_1231, ECIAI1_0152, ECIAI1_3991, ECIAI1_0368, ECIAI1_3990

Subsystem: tetrapyrrole biosynthesis I (from glutamate)